One subsystem of 1307442.5 (emmamglass/Bacterial_Pathogens_GENRE_Database), a genome-scale metabolic model of Fusobacterium hwasookii ChDC F174: 4 reactions and 6 genes.
The model file names no subsystems; reactions are grouped by the subsystem or pathway that their identifiers have in BiGG, VMH, KEGG or MetaCyc, so a group may be only a fragment of its pathway.
Identifiers like cno:NT01CX_0488 are KEGG genes, often of other species, which seem to stand in for this genome's matching genes.

1. butanal dehydrogenase, EC 1.2.1.10, 1.2.1.57, 1.2.1.87
   Butanal + NAD + CoA ⇌ NADH + H+ + Butyryl-CoA  (cytosol)
   Genes: cno:NT01CX_0488

2. Butanoyl-CoA:acetate CoA-transferase, EC 2.8.3.8
   Butyryl-CoA + Acetate ⇌ Butyrate + Acetyl-CoA  (cytosol)
   Genes: fhw:RN87_00345 or fhw:RN87_00350

3. RXN-8889, EC 2.8.3.-
   4-Hydroxybutanoate + Acetyl-CoA ⇌ 4-Hydroxybutyryl-CoA + Acetate  (cytosol)
   Genes: fhw:RN87_09100

4. (E)-Glutaconate CoA-transferase, EC 2.8.3.12
   (S)-2-Hydroxyglutarate + Acetyl-CoA ⇌ 2-Hydroxyglutaryl-CoA + Acetate  (cytosol)
   Genes: fhw:RN87_11200 or fhw:RN87_11205

Genes: fhw:RN87_00345, fhw:RN87_00350, fhw:RN87_09100, fhw:RN87_11200, fhw:RN87_11205, cno:NT01CX_0488

Subsystem: Butanoate metabolism